AGORA 1.03 Porphyromonas uenonis DSM 23387: Terpenoid backbone biosynthesis
Organism: Porphyromonas uenonis DSM 23387
15 reactions and 8 genes.

1. 1-deoxy-D-xylulose 5-phosphate synthase, EC 2.2.1.7
   Glyceraldehyde 3-phosphate + H+ + pyruvate → CO2 + 1-deoxy-D-xylulose 5-phosphate  (cytosol)
   Genes: g.242244.CDS.355

2. 1-deoxy-D-xylulose reductoisomerase, reversible
   1-deoxy-D-xylulose 5-phosphate + H+ + NADPH ⇌ 2-C-methyl-D-erythritol 4-phosphate + NADP+  (cytosol)
   Genes: g.242244.CDS.334

3. 2-C-methyl-D-erythritol 4-phosphate cytidylyltransferase, EC 2.7.7.60
   2-C-methyl-D-erythritol 4-phosphate + CTP + H+ → 4-(cytidine 5-diphospho)-2-C-methyl-D-erythritol + Diphosphate  (cytosol)
   Genes: g.242244.CDS.50

4. 4-(cytidine 5-diphospho)-2-C-methyl-D-erythritol kinase, EC 2.7.1.148
   4-(cytidine 5-diphospho)-2-C-methyl-D-erythritol + ATP → 2-phospho-4-(cytidine 5-diphospho)-2-C-methyl-D-erythritol + ADP + H+  (cytosol)
   Genes: g.242244.CDS.848

5. 2-C-methyl-D-erythritol 2,4-cyclodiphosphate synthase, EC 4.6.1.12
   2-phospho-4-(cytidine 5-diphospho)-2-C-methyl-D-erythritol → 2-C-methyl-D-erythritol 2,4-cyclodiphosphate + CMP  (cytosol)
   Genes: g.242244.CDS.1489

6. 2C-methyl-D-erythritol 2,4 cyclodiphosphate dehydratase
   2-C-methyl-D-erythritol 2,4-cyclodiphosphate + NADH → 1-hydroxy-2-methyl-2-(E)-butenyl 4-diphosphate + H2O + NAD+  (cytosol)
   Genes: g.242244.CDS.1143

7. 1-hydroxy-2-methyl-2-(E)-butenyl 4-diphosphate reductase (dmpp), EC 1.17.1.2
   1-hydroxy-2-methyl-2-(E)-butenyl 4-diphosphate + H+ + NADH → Dimethylallyl diphosphate + H2O + NAD+  (cytosol)
   Genes: g.242244.CDS.1042

8. 4-hydroxy-3-methylbut-2-enyl diphosphate reductase (NADP), reversible
   1-hydroxy-2-methyl-2-(E)-butenyl 4-diphosphate + H+ + NADPH ⇌ Dimethylallyl diphosphate + H2O + NADP+  (cytosol)
   Genes: g.242244.CDS.1042

9. 1-hydroxy-2-methyl-2-(E)-butenyl 4-diphosphate reductase (ipdp), EC 1.17.1.2
   1-hydroxy-2-methyl-2-(E)-butenyl 4-diphosphate + H+ + NADH → H2O + Isopentenyl diphosphate + NAD+  (cytosol)
   Genes: g.242244.CDS.1042

10. geranylgeranyltranstransferase, EC 2.5.1.81
   2-trans,6-trans,10-trans-geranylgeranyl diphosphate(3-) + Isopentenyl diphosphate → all-trans-Pentaprenyl diphosphate + Diphosphate  (cytosol)
   Genes: g.242244.CDS.239

11. trans-pentaprenyltranstransferase, EC 2.5.1.-
   Isopentenyl diphosphate + all-trans-Pentaprenyl diphosphate → all-trans-Hexaprenyl diphosphate + Diphosphate  (cytosol)
   Genes: g.242244.CDS.239

12. trans-hexaprenyltranstransferase, EC 2.5.1.-
   all-trans-Hexaprenyl diphosphate + Isopentenyl diphosphate → all-trans-Heptaprenyl diphosphate + Diphosphate  (cytosol)
   Genes: g.242244.CDS.239

13. all-trans-Heptaprenyltransferase
   all-trans-Heptaprenyl diphosphate + Isopentenyl diphosphate → all-trans-Octaprenyl diphosphate + Diphosphate  (cytosol)
   Genes: g.242244.CDS.239

14. prenyl transferase
   Farnesyl diphosphate + 4 Isopentenyl diphosphate → all-trans-Heptaprenyl diphosphate + 4 Diphosphate  (cytosol)

15. isopentenyl-diphosphateNAD(P)+ oxidoreductase
   1-hydroxy-2-methyl-2-(E)-butenyl 4-diphosphate + H+ + NADPH → H2O + Isopentenyl diphosphate + NADP+  (cytosol)
   Genes: g.242244.CDS.1042